# Biosynthesis of unsaturated fatty acids - Ruegeria sp. AD91A
KEGG pathway rua01040
Organism: Ruegeria sp. AD91A (Prokaryotes > Bacteria > Alphaproteobacteria > Ruegeria)
Genes are placed on KEGG's reference pathway by orthology. The organism may not use every step.
Class: Metabolism > Lipid metabolism

Reactions
* Palmitoyl-CoA => Hexadecanoic acid. Palmitoyl-CoA + H2O <=> CoA + Hexadecanoic acid (R01274, EC 3.1.2.2, 3.1.2.20, 3.1.2.-). Catalysed by acyl-CoA thioesterase I: D1823_11800; acyl-CoA thioesterase II: D1823_05450.
